Roseibacterium-elongatum (paromita98/RECONSTRUCTION-OF-GENOME-SCALE-METABOLIC-MODEL): UDP-N-acetylmuramoyl-pentapeptide biosynthesis III (meso-diaminopimelate containing)
Organism: Roseicyclus elongatus
8 reactions and 6 genes.

1. Phosphoenolpyruvate:UDP-N-acetyl-D-glucosamine 1-carboxyvinyl-transferase (rxn00461_c0), EC 2.5.1.7
   Phosphoenolpyruvate + UDP-N-acetylglucosamine => Phosphate + UDP-N-acetylglucosamine enolpyruvate  (cytosol)
   Genes: NZ_CP004372_1_3425404_3424139

2. UDP-N-acetylmuramate:NADP+ oxidoreductase (rxn02284_c0), EC 1.3.1.98, 1.1.1.158
   H+ + NADH + UDP-N-acetylglucosamine enolpyruvate => NAD + UDP-MurNAc  (cytosol)
   Genes: NZ_CP004372_1_3294818_3293880

3. UDP-N-acetylmuramate:L-alanine ligase (ADP-forming) (rxn02286_c0), EC 6.3.2.8
   ATP + L-Alanine + UDP-MurNAc => Phosphate + H+ + ADP + UDP-N-acetylmuramoyl-L-alanine  (cytosol)
   Genes: NZ_CP004372_1_3296718_3295411

4. UDP-N-acetylmuramate:NADP+ oxidoreductase (rxn02285_c0), EC 1.3.1.98, 1.1.1.158
   H+ + NADPH + UDP-N-acetylglucosamine enolpyruvate => NADP + UDP-MurNAc  (cytosol)
   Genes: NZ_CP004372_1_3294818_3293880

5. D-AlanineD-Alanine ligase (ADP-forming) (rxn00851_c0), EC 6.3.2.4
   ATP + 2 D-Alanine => Phosphate + H+ + ADP + Ala-Ala  (cytosol)
   Genes: NZ_CP004372_1_3293777_3292860

6. UDP-N-acetylmuramoyl-L-alanyl-D-glutamyl-L-lysine:alanyl-D-alanine ligase (ADP-forming) (rxn03140_c0), EC 6.3.2.10
   ATP + Ala-Ala + UDP-N-acetylmuramoyl-L-alanyl-D-glutamyl-L-lysine => Phosphate + H+ + ADP + UDP-N-acetylmuramoyl-L-alanyl-D-glutamyl-L-lysyl-D-alanyl-D-alanine  (cytosol)
   Genes: NZ_CP004372_1_3303705_3302332

7. UDP-N-acetylmuramoyl-L-alanyl-D-glutamyl-meso-2,6-diaminoheptanedioate:D-alanyl-D-alanine ligase(ADP-forming) (rxn03164_c0), EC 6.3.2.10
   ATP + Ala-Ala + UDP-N-acetylmuramoyl-L-alanyl-D-gamma-glutamyl-meso-2-6-diaminopimelate => Phosphate + H+ + ADP + UDP-N-acetylmuramoyl-L-alanyl-D-glutamyl-6-carboxy-L-lysyl-D-alanyl- D-alanine  (cytosol)
   Genes: NZ_CP004372_1_3303705_3302332

8. UDP-N-acetylmuramoyl-L-alanyl-D-glutamate:(L)-meso-2,6-diaminoheptanedioate gamma-ligase (ADP-forming) (rxn02011_c0), EC 6.3.2.13
   ATP + meso-2,6-Diaminopimelate + UDP-N-acetylmuramoyl-L-alanyl-D-glutamate => Phosphate + H+ + ADP + UDP-N-acetylmuramoyl-L-alanyl-D-gamma-glutamyl-meso-2-6-diaminopimelate  (cytosol)
   Genes: NZ_CP004372_1_3304943_3303717

Genes: NZ_CP004372_1_3425404_3424139, NZ_CP004372_1_3293777_3292860, NZ_CP004372_1_3304943_3303717, NZ_CP004372_1_3294818_3293880, NZ_CP004372_1_3296718_3295411, NZ_CP004372_1_3303705_3302332